One subsystem of iPAU1129 (draeger-lab/SBMLsqueezer), a genome-scale metabolic model of Pseudomonas aeruginosa UCBPP-PA14: 16 reactions and 18 genes.

- NAD + D-Malate -> NADH + CO2 + Pyruvate in the cytoplasm. D-malate dehydrogenase (NAD) (EC 1.1.1.83), encoded by PA14_23790.
- (S)-3-Hydroxybutyryl-CoA + NADP <-> H+ + Acetoacetyl-CoA + NADPH in the cytoplasm. (S)-3-Hydroxybutanoyl-CoA:NADP+ oxidoreductase (EC 1.1.1.157), encoded by PA14_53950.
- Succinyl-CoA + Acetoacetate <-> Acetoacetyl-CoA + Succinate in the cytoplasm. 3-oxoacid CoA-transferase (Succinyl-CoA: acetoacetate) (EC 2.8.3.5), encoded by PA14_38660.
- FAD + Succinate -> FADH2 + Fumarate in the cytoplasm. succinate dehydrogenase (EC 1.3.99.1), encoded by PA14_44060 and PA14_44050 and PA14_44030 and PA14_44020.
- NAD + (R)-3-Hydroxybutanoate <-> NADH + H+ + Acetoacetate in the cytoplasm. 3-hydroxybutyrate dehydrogenase (EC 1.1.1.30), encoded by PA14_38590.
- H+ + CoA + ATP + Acetoacetate -> Acetoacetyl-CoA + PPi + AMP in the cytoplasm. acetoacetyl-CoAsynthetase (EC 6.2.1.16), encoded by PA14_38690.
- HMG-CoA <-> Acetyl-CoA + Acetoacetate in the cytoplasm. hydroxymethylglutaryl-CoA lyase (EC 4.1.3.4), encoded by PA14_38490.
- NAD + BDOH <-> NADH + H+ + ACTN in the cytoplasm. (R,R)-butanediol dehydrogenase (EC 1.1.1.4), encoded by PA14_10230.
- NAD + (S,S)-2,3-Butanediol <-> NADH + H+ + ACTN in the cytoplasm. 2,3-butanediol dehydrogenase (EC 1.1.1.76), encoded by PA14_10230.
- NAD + (S,S)-2,3-Butanediol <-> NADH + H+ + (S)-Acetoin in the cytoplasm. 2,3-butanediol dehydrogenase, encoded by PA14_10230.
- Butyryl-CoA + NAD -> Crotonyl-CoA + NADH + H+ in the cytoplasm. acyl-CoA dehydrogenase (butanoyl-CoA) (EC 1.3.1.44, 1.3.99.2), no gene assigned.
- (S)-3-Hydroxybutyryl-CoA <-> Crotonyl-CoA + H2O in the cytoplasm. (S)-3-Hydroxybutanoyl-CoA hydro-lyase|3-hydroxyacyl-CoA dehydratase (3-hydroxybutanoyl-CoA)|crotonyl-coa hydratase (EC 4.2.1.17), encoded by PA14_41950 or PA14_68530.
- 2 (S)-Hydroxydecanoyl-CoA <-> CoA + beta-hydroxydecanoyl-beta-hydroxydecanoyl-S-CoA in the cytoplasm. poly(3-hydroxyalkanoic acid) synthase (EC 2.3.1.-), encoded by PA14_66820 or PA14_66840.
- GABA + 2-Oxoglutarate <-> L-Glutamate + 4-Oxobutanoate in the cytoplasm. 4-aminobutyrate transaminase (EC 2.6.1.19), encoded by PA14_03450.
- H2O + NADP + 4-Oxobutanoate -> 2 H+ + NADPH + Succinate in the cytoplasm. succinate-semialdehyde dehydrogenase (NADP) (EC 1.2.1.16), encoded by PA14_03430.
- NAD + H2O + 4-Oxobutanoate -> NADH + 2 H+ + Succinate in the cytoplasm. succinate-semialdehyde dehydrogenase (NAD) (EC 1.2.1.16, 1.2.1.24), encoded by PA14_52670.

Subsystem: Butanoate metabolism